Metabolic pathways - Actinokineospora auranticolor (part 1 of 4)
KEGG pathway aaur01100
Organism: Actinokineospora auranticolor (Prokaryotes > Bacteria > Actinomycetota > Actinokineospora)
Derived from the reference map by orthology, which does not show that the pathway is active here.
Only part of this genome's gene assignments is listed here.
Class: Pathway map

beta-Oxidation (module M00087, complete in this genome)
(1) Palmitoyl-CoA <=> trans-Hexadec-2-enoyl-CoA. Palmitoyl-CoA + FAD <=> trans-Hexadec-2-enoyl-CoA + FADH2 (R01279, EC 1.3.8.7). Catalysed by acyl-CoA dehydrogenase: V5P93_006437.
(2) trans-Hexadec-2-enoyl-CoA <=> (S)-3-Hydroxyhexadecanoyl-CoA. (S)-3-Hydroxyhexadecanoyl-CoA <=> trans-Hexadec-2-enoyl-CoA + H2O (R04738, EC 4.2.1.17). Catalysed by enoyl-CoA hydratase: V5P93_001639.
(3) (S)-3-Hydroxyhexadecanoyl-CoA <=> 3-Oxopalmitoyl-CoA. Reaction R04737.
(4) 3-Oxopalmitoyl-CoA <=> Tetradecanoyl-CoA + Acetyl-CoA. Reaction R03991.
(5) Tetradecanoyl-CoA <=> trans-Tetradec-2-enoyl-CoA. Tetradecanoyl-CoA + FAD <=> trans-Tetradec-2-enoyl-CoA + FADH2 (R03990, EC 1.3.8.7). Catalysed by acyl-CoA dehydrogenase: V5P93_006437.
(6) trans-Tetradec-2-enoyl-CoA <=> (S)-3-Hydroxytetradecanoyl-CoA. (S)-3-Hydroxytetradecanoyl-CoA <=> trans-Tetradec-2-enoyl-CoA + H2O (R04740, EC 4.2.1.17). Catalysed by enoyl-CoA hydratase: V5P93_001639.
(7) (S)-3-Hydroxytetradecanoyl-CoA <=> 3-Oxotetradecanoyl-CoA. Reaction R04739.
(8) 3-Oxotetradecanoyl-CoA <=> Lauroyl-CoA + Acetyl-CoA. Reaction R03858.
(9) Lauroyl-CoA <=> 2-trans-Dodecenoyl-CoA. Lauroyl-CoA + FAD <=> 2-trans-Dodecenoyl-CoA + FADH2 (R03857, EC 1.3.8.7). Catalysed by acyl-CoA dehydrogenase: V5P93_006437.
(10) 2-trans-Dodecenoyl-CoA <=> (S)-3-Hydroxydodecanoyl-CoA. (S)-3-Hydroxydodecanoyl-CoA <=> 2-trans-Dodecenoyl-CoA + H2O (R04170, EC 4.2.1.17). Catalysed by enoyl-CoA hydratase: V5P93_001639.
(11) (S)-3-Hydroxydodecanoyl-CoA <=> 3-Oxododecanoyl-CoA. Reaction R04741.
(12) 3-Oxododecanoyl-CoA <=> Decanoyl-CoA + Acetyl-CoA. Reaction R04742.
(13) Decanoyl-CoA <=> trans-Dec-2-enoyl-CoA. Decanoyl-CoA + FAD <=> trans-Dec-2-enoyl-CoA + FADH2 (R04754, EC 1.3.8.7). Catalysed by acyl-CoA dehydrogenase: V5P93_006437.
(14) trans-Dec-2-enoyl-CoA <=> (S)-Hydroxydecanoyl-CoA. (S)-Hydroxydecanoyl-CoA <=> trans-Dec-2-enoyl-CoA + H2O (R04744, EC 4.2.1.17). Catalysed by enoyl-CoA hydratase: V5P93_001639.
(15) (S)-Hydroxydecanoyl-CoA <=> 3-Oxodecanoyl-CoA. Reaction R04743.
(16) 3-Oxodecanoyl-CoA <=> Octanoyl-CoA + Acetyl-CoA. Reaction R03778.
(17) Octanoyl-CoA <=> trans-Oct-2-enoyl-CoA. Octanoyl-CoA + FAD <=> trans-Oct-2-enoyl-CoA + FADH2 (R03777, EC 1.3.8.7). Catalysed by acyl-CoA dehydrogenase: V5P93_006437.
(18) trans-Oct-2-enoyl-CoA <=> (S)-3-Hydroxyoctanoyl-CoA. (S)-3-Hydroxyoctanoyl-CoA <=> trans-Oct-2-enoyl-CoA + H2O (R04746, EC 4.2.1.17). Catalysed by enoyl-CoA hydratase: V5P93_001639.
(19) (S)-3-Hydroxyoctanoyl-CoA <=> 3-Oxooctanoyl-CoA. Reaction R04745.
(20) 3-Oxooctanoyl-CoA <=> Hexanoyl-CoA + Acetyl-CoA. Reaction R04747.
(21) Hexanoyl-CoA <=> trans-Hex-2-enoyl-CoA. Hexanoyl-CoA + FAD <=> trans-Hex-2-enoyl-CoA + FADH2 (R04751, EC 1.3.8.7). Catalysed by acyl-CoA dehydrogenase: V5P93_006437.
(22) trans-Hex-2-enoyl-CoA <=> (S)-Hydroxyhexanoyl-CoA. (S)-Hydroxyhexanoyl-CoA <=> trans-Hex-2-enoyl-CoA + H2O (R04749, EC 4.2.1.17). Catalysed by enoyl-CoA hydratase: V5P93_001639.
(23) (S)-Hydroxyhexanoyl-CoA <=> 3-Oxohexanoyl-CoA. Reaction R04748.
(24) 3-Oxohexanoyl-CoA <=> Butanoyl-CoA + Acetyl-CoA. Acetyl-CoA + Butanoyl-CoA <=> CoA + 3-Oxohexanoyl-CoA (R01177, EC 2.3.1.9). Catalysed by acetyl-CoA C-acetyltransferase: V5P93_000836, V5P93_005480, V5P93_005882, V5P93_007339.
(25) Butanoyl-CoA <=> Crotonoyl-CoA. Butanoyl-CoA + FAD <=> FADH2 + Crotonoyl-CoA (R01175, EC 1.3.8.7). Catalysed by acyl-CoA dehydrogenase: V5P93_006437.
(26) Crotonoyl-CoA <=> (S)-3-Hydroxybutanoyl-CoA. (S)-3-Hydroxybutanoyl-CoA <=> Crotonoyl-CoA + H2O (R03026, EC 4.2.1.17). Catalysed by enoyl-CoA hydratase: V5P93_001639.
(27) (S)-3-Hydroxybutanoyl-CoA <=> Acetoacetyl-CoA. Reaction R01975.
(28) Acetoacetyl-CoA <=> Acetyl-CoA. 2 Acetyl-CoA <=> CoA + Acetoacetyl-CoA (R00238, EC 2.3.1.9). Catalysed by acetyl-CoA C-acetyltransferase: V5P93_000836, V5P93_005480, V5P93_005882, V5P93_007339.

Valine/isoleucine biosynthesis, pyruvate => valine / 2-oxobutanoate => isoleucine (module M00019, complete in this genome)
(1) Pyruvate <=> (S)-2-Acetolactate. (S)-2-Acetolactate + CO2 <=> 2 Pyruvate (R00226, EC 2.2.1.6). Catalysed by acetolactate synthase I/III small subunit: ilvN (V5P93_001705).
(2) (S)-2-Acetolactate <=> 3-Hydroxy-3-methyl-2-oxobutanoic acid (R05071, EC 1.1.1.86). Catalysed by ketol-acid reductoisomerase: ilvC (V5P93_001706).
(3) 3-Hydroxy-3-methyl-2-oxobutanoic acid => (R)-2,3-Dihydroxy-3-methylbutanoate. (R)-2,3-Dihydroxy-3-methylbutanoate + NADP+ <=> 3-Hydroxy-3-methyl-2-oxobutanoic acid + NADPH + H+ (R04440, EC 1.1.1.86). Catalysed by ketol-acid reductoisomerase: ilvC.
- Alternative to steps 2-3: (S)-2-Acetolactate => (R)-2,3-Dihydroxy-3-methylbutanoate. (R)-2,3-Dihydroxy-3-methylbutanoate + NADP+ <=> (S)-2-Acetolactate + NADPH + H+ (R04439, EC 1.1.1.86). Catalysed by ketol-acid reductoisomerase: ilvC.
(4) (R)-2,3-Dihydroxy-3-methylbutanoate <=> 3-Methyl-2-oxobutanoic acid. (R)-2,3-Dihydroxy-3-methylbutanoate <=> 3-Methyl-2-oxobutanoic acid + H2O (R04441, EC 4.2.1.9). Catalysed by dihydroxy-acid dehydratase: ilvD (V5P93_001702).
(5) 3-Methyl-2-oxobutanoic acid <=> L-Valine. L-Valine + 2-Oxoglutarate <=> 3-Methyl-2-oxobutanoic acid + L-Glutamate (R01214, EC 2.6.1.42). Catalysed by branched-chain amino acid aminotransferase: V5P93_006244.
(6) New starting compound: 2-Oxobutanoate <=> (S)-2-Aceto-2-hydroxybutanoate. Pyruvate + 2-Oxobutanoate <=> (S)-2-Aceto-2-hydroxybutanoate + CO2 (R08648, EC 2.2.1.6). Catalysed by acetolactate synthase I/III small subunit: ilvN.
(7) (S)-2-Aceto-2-hydroxybutanoate <=> (R)-3-Hydroxy-3-methyl-2-oxopentanoate (R05069, EC 1.1.1.86). Catalysed by ketol-acid reductoisomerase: ilvC.
(8) (R)-3-Hydroxy-3-methyl-2-oxopentanoate => (R)-2,3-Dihydroxy-3-methylpentanoate. (R)-2,3-Dihydroxy-3-methylpentanoate + NADP+ <=> (R)-3-Hydroxy-3-methyl-2-oxopentanoate + NADPH + H+ (R05068, EC 1.1.1.86). Catalysed by ketol-acid reductoisomerase: ilvC.
(9) (R)-2,3-Dihydroxy-3-methylpentanoate <=> (S)-3-Methyl-2-oxopentanoic acid. (R)-2,3-Dihydroxy-3-methylpentanoate <=> (S)-3-Methyl-2-oxopentanoic acid + H2O (R05070, EC 4.2.1.9). Catalysed by dihydroxy-acid dehydratase: ilvD.
(10) (S)-3-Methyl-2-oxopentanoic acid <=> L-Isoleucine. L-Isoleucine + 2-Oxoglutarate <=> (S)-3-Methyl-2-oxopentanoic acid + L-Glutamate (R02199, EC 2.6.1.42). Catalysed by branched-chain amino acid aminotransferase: V5P93_006244.

De novo purine biosynthesis, PRPP + glutamine => IMP (module M00048, complete in this genome)
(1) 5-Phospho-alpha-D-ribose 1-diphosphate + L-Glutamine <=> 5-Phosphoribosylamine. 5-Phosphoribosylamine + Diphosphate + L-Glutamate <=> L-Glutamine + 5-Phospho-alpha-D-ribose 1-diphosphate + H2O (R01072, EC 2.4.2.14). Catalysed by amidophosphoribosyltransferase: purF (V5P93_007157).
(2) 5-Phosphoribosylamine <=> 5'-Phosphoribosylglycinamide. ATP + 5-Phosphoribosylamine + Glycine <=> ADP + Orthophosphate + 5'-Phosphoribosylglycinamide (R04144, EC 6.3.4.13). Catalysed by phosphoribosylamine---glycine ligase: purD (V5P93_007232).
(3) 5'-Phosphoribosylglycinamide <=> 5'-Phosphoribosyl-N-formylglycinamide. 10-Formyltetrahydrofolate + 5'-Phosphoribosylglycinamide <=> Tetrahydrofolate + 5'-Phosphoribosyl-N-formylglycinamide (R04325, EC 2.1.2.2). Catalysed by phosphoribosylglycinamide formyltransferase 1: purN (V5P93_005708), purN (V5P93_006707).
(4) 5'-Phosphoribosyl-N-formylglycinamide <=> 2-(Formamido)-N1-(5'-phosphoribosyl)acetamidine. ATP + 5'-Phosphoribosyl-N-formylglycinamide + L-Glutamine + H2O <=> ADP + Orthophosphate + 2-(Formamido)-N1-(5'-phosphoribosyl)acetamidine + L-Glutamate (R04463, EC 6.3.5.3). Catalysed by phosphoribosylformylglycinamidine synthase subunit PurS: purS (V5P93_007183); phosphoribosylformylglycinamidine synthase subunit PurQ / glutaminase: purQ (V5P93_007182); phosphoribosylformylglycinamidine synthase subunit PurL: purL (V5P93_007181).
(5) 2-(Formamido)-N1-(5'-phosphoribosyl)acetamidine <=> Aminoimidazole ribotide. ATP + 2-(Formamido)-N1-(5'-phosphoribosyl)acetamidine <=> ADP + Orthophosphate + Aminoimidazole ribotide (R04208, EC 6.3.3.1). Catalysed by phosphoribosylformylglycinamidine cyclo-ligase: purM (V5P93_007156).
(6) Aminoimidazole ribotide <=> 5-Carboxyamino-1-(5-phospho-D-ribosyl)imidazole. Reaction R07404.
(7) 5-Carboxyamino-1-(5-phospho-D-ribosyl)imidazole <=> 1-(5-Phospho-D-ribosyl)-5-amino-4-imidazolecarboxylate (R07405, EC 5.4.99.18). Catalysed by 5-(carboxyamino)imidazole ribonucleotide mutase: purE (V5P93_006572).
(8) 1-(5-Phospho-D-ribosyl)-5-amino-4-imidazolecarboxylate <=> 1-(5'-Phosphoribosyl)-5-amino-4-(N-succinocarboxamide)-imidazole. ATP + 1-(5-Phospho-D-ribosyl)-5-amino-4-imidazolecarboxylate + L-Aspartate <=> ADP + Orthophosphate + 1-(5'-Phosphoribosyl)-5-amino-4-(N-succinocarboxamide)-imidazole (R04591, EC 6.3.2.6). Catalysed by phosphoribosylaminoimidazole-succinocarboxamide synthase: V5P93_007192.
(9) 1-(5'-Phosphoribosyl)-5-amino-4-(N-succinocarboxamide)-imidazole <=> 1-(5'-Phosphoribosyl)-5-amino-4-imidazolecarboxamide. 1-(5'-Phosphoribosyl)-5-amino-4-(N-succinocarboxamide)-imidazole <=> Fumarate + 1-(5'-Phosphoribosyl)-5-amino-4-imidazolecarboxamide (R04559, EC 4.3.2.2). Catalysed by adenylosuccinate lyase: purB (V5P93_007218).
(10) 1-(5'-Phosphoribosyl)-5-amino-4-imidazolecarboxamide <=> 1-(5'-Phosphoribosyl)-5-formamido-4-imidazolecarboxamide. 10-Formyltetrahydrofolate + 1-(5'-Phosphoribosyl)-5-amino-4-imidazolecarboxamide <=> Tetrahydrofolate + 1-(5'-Phosphoribosyl)-5-formamido-4-imidazolecarboxamide (R04560, EC 2.1.2.3). Catalysed by phosphoribosylaminoimidazolecarboxamide formyltransferase / IMP cyclohydrolase: purH (V5P93_006706).
(11) 1-(5'-Phosphoribosyl)-5-formamido-4-imidazolecarboxamide <=> IMP. IMP + H2O <=> 1-(5'-Phosphoribosyl)-5-formamido-4-imidazolecarboxamide (R01127, EC 3.5.4.10). Catalysed by phosphoribosylaminoimidazolecarboxamide formyltransferase / IMP cyclohydrolase: purH.

Histidine biosynthesis, PRPP => histidine (module M00026, complete in this genome)
(1) 5-Phospho-alpha-D-ribose 1-diphosphate <=> 1-(5-Phospho-D-ribosyl)-ATP. 1-(5-Phospho-D-ribosyl)-ATP + Diphosphate <=> ATP + 5-Phospho-alpha-D-ribose 1-diphosphate (R01071, EC 2.4.2.17). Catalysed by ATP phosphoribosyltransferase: hisG (V5P93_002742).
(2) 1-(5-Phospho-D-ribosyl)-ATP <=> Phosphoribosyl-AMP. Reaction R04035.
(3) Phosphoribosyl-AMP <=> 5-(5-Phospho-D-ribosylaminoformimino)-1-(5-phosphoribosyl)-imidazole-4-carboxamide. Phosphoribosyl-AMP + H2O <=> 5-(5-Phospho-D-ribosylaminoformimino)-1-(5-phosphoribosyl)-imidazole-4-carboxamide (R04037, EC 3.5.4.19). Catalysed by phosphoribosyl-AMP cyclohydrolase: hisI (V5P93_005354).
(4) 5-(5-Phospho-D-ribosylaminoformimino)-1-(5-phosphoribosyl)-imidazole-4-carboxamide <=> N-(5'-Phospho-D-1'-ribulosylformimino)-5-amino-1-(5''-phospho-D-ribosyl)-4-imidazolecarboxamide. Reaction R04640.
(5) N-(5'-Phospho-D-1'-ribulosylformimino)-5-amino-1-(5''-phospho-D-ribosyl)-4-imidazolecarboxamide <=> D-erythro-1-(Imidazol-4-yl)glycerol 3-phosphate. N-(5'-Phospho-D-1'-ribulosylformimino)-5-amino-1-(5''-phospho-D-ribosyl)-4-imidazolecarboxamide + L-Glutamine <=> D-erythro-1-(Imidazol-4-yl)glycerol 3-phosphate + 1-(5'-Phosphoribosyl)-5-amino-4-imidazolecarboxamide + L-Glutamate (R04558, EC 4.3.2.10). Catalysed by imidazole glycerol-phosphate synthase subunit HisF: hisF (V5P93_005356); imidazole glycerol-phosphate synthase subunit HisH: hisH (V5P93_005382).
(6) D-erythro-1-(Imidazol-4-yl)glycerol 3-phosphate <=> 3-(Imidazol-4-yl)-2-oxopropyl phosphate. Reaction R03457.
(7) 3-(Imidazol-4-yl)-2-oxopropyl phosphate <=> L-Histidinol phosphate. L-Histidinol phosphate + 2-Oxoglutarate <=> 3-(Imidazol-4-yl)-2-oxopropyl phosphate + L-Glutamate (R03243, EC 2.6.1.9). Catalysed by histidinol-phosphate aminotransferase: V5P93_003158.
(8) L-Histidinol phosphate <=> L-Histidinol. L-Histidinol phosphate + H2O <=> L-Histidinol + Orthophosphate (R03013, EC 3.1.3.15). Catalysed by histidinol-phosphatase: hisN (V5P93_006585).
(9) L-Histidinol <=> L-Histidinal. L-Histidinol + NAD+ <=> L-Histidinal + NADH + H+ (R03012, EC 1.1.1.23). Catalysed by histidinol dehydrogenase: hisD (V5P93_005389).
(10) L-Histidinal <=> L-Histidine. L-Histidinal + H2O + NAD+ <=> L-Histidine + NADH + H+ (R01163, EC 1.1.1.23). Catalysed by histidinol dehydrogenase: hisD.

C5 isoprenoid biosynthesis, non-mevalonate pathway (module M00096, complete in this genome)
(1) D-Glyceraldehyde 3-phosphate + Pyruvate <=> 1-Deoxy-D-xylulose 5-phosphate. Pyruvate + D-Glyceraldehyde 3-phosphate <=> 1-Deoxy-D-xylulose 5-phosphate + CO2 (R05636, EC 2.2.1.7). Catalysed by 1-deoxy-D-xylulose-5-phosphate synthase: dxs (V5P93_005953).
(2) 1-Deoxy-D-xylulose 5-phosphate <=> 2-C-Methyl-D-erythritol 4-phosphate. 2-C-Methyl-D-erythritol 4-phosphate + NADP+ <=> 1-Deoxy-D-xylulose 5-phosphate + NADPH + H+ (R05688, EC 1.1.1.267). Catalysed by 1-deoxy-D-xylulose-5-phosphate reductoisomerase: dxr (V5P93_001825).
(3) 2-C-Methyl-D-erythritol 4-phosphate <=> 4-(Cytidine 5'-diphospho)-2-C-methyl-D-erythritol. Reaction R05633.
(4) 4-(Cytidine 5'-diphospho)-2-C-methyl-D-erythritol <=> 2-Phospho-4-(cytidine 5'-diphospho)-2-C-methyl-D-erythritol. Reaction R05634.
(5) 2-Phospho-4-(cytidine 5'-diphospho)-2-C-methyl-D-erythritol <=> 2-C-Methyl-D-erythritol 2,4-cyclodiphosphate. 2-Phospho-4-(cytidine 5'-diphospho)-2-C-methyl-D-erythritol <=> 2-C-Methyl-D-erythritol 2,4-cyclodiphosphate + CMP (R05637, EC 4.6.1.12). Catalysed by 2-C-methyl-D-erythritol 2,4-cyclodiphosphate synthase: ispF (V5P93_000480).
(6) 2-C-Methyl-D-erythritol 2,4-cyclodiphosphate <=> 1-Hydroxy-2-methyl-2-butenyl 4-diphosphate. 2-C-Methyl-D-erythritol 2,4-cyclodiphosphate + 2 Reduced ferredoxin <=> 1-Hydroxy-2-methyl-2-butenyl 4-diphosphate + H2O + 2 Oxidized ferredoxin (R08689, EC 1.17.7.1). Catalysed by (E)-4-hydroxy-3-methylbut-2-enyl-diphosphate synthase: ispG (V5P93_001827). Alternatively: 1-Hydroxy-2-methyl-2-butenyl 4-diphosphate + H2O + Oxidized flavodoxin <=> 2-C-Methyl-D-erythritol 2,4-cyclodiphosphate + Reduced flavodoxin (R10859, EC 1.17.7.3). Catalysed by (E)-4-hydroxy-3-methylbut-2-enyl-diphosphate synthase: ispG.
(7) 1-Hydroxy-2-methyl-2-butenyl 4-diphosphate <=> Isopentenyl diphosphate. Reaction R05884.
(8) Isopentenyl diphosphate <=> Dimethylallyl diphosphate (R01123, EC 5.3.3.2). Catalysed by isopentenyl-diphosphate Delta-isomerase: idi (V5P93_001227).

Pentose phosphate pathway, oxidative phase, glucose-6P => ribulose-5P (module M00006, complete in this genome)
(1) beta-D-Glucose 6-phosphate <=> D-Glucono-1,5-lactone 6-phosphate. beta-D-Glucose 6-phosphate + NADP+ <=> D-Glucono-1,5-lactone 6-phosphate + NADPH + H+ (R02736, EC 1.1.1.363, 1.1.1.49). Catalysed by glucose-6-phosphate 1-dehydrogenase: zwf (V5P93_004782). Alternatively: beta-D-Glucose 6-phosphate + NAD+ <=> D-Glucono-1,5-lactone 6-phosphate + NADH + H+ (R10907, EC 1.1.1.363). Catalysed by glucose-6-phosphate 1-dehydrogenase: zwf.
(2) D-Glucono-1,5-lactone 6-phosphate <=> 6-Phospho-D-gluconate. D-Glucono-1,5-lactone 6-phosphate + H2O <=> 6-Phospho-D-gluconate (R02035, EC 3.1.1.31). Catalysed by 6-phosphogluconolactonase: pgl (V5P93_004784).
(3) 6-Phospho-D-gluconate <=> D-Ribulose 5-phosphate. 6-Phospho-D-gluconate + NADP+ <=> D-Ribulose 5-phosphate + CO2 + NADPH + H+ (R01528, EC 1.1.1.44). Catalysed by 6-phosphogluconate dehydrogenase: gnd (V5P93_000003). Alternatively: 6-Phospho-D-gluconate + NAD+ <=> D-Ribulose 5-phosphate + CO2 + NADH + H+ (R10221, EC 1.1.1.343). Catalysed by 6-phosphogluconate dehydrogenase: gnd.

Lysine biosynthesis, succinyl-DAP pathway, aspartate => lysine (module M00016, complete in this genome)
(1) L-Aspartate <=> 4-Phospho-L-aspartate. Reaction R00480.
(2) 4-Phospho-L-aspartate <=> L-Aspartate 4-semialdehyde. Reaction R02291.
(3) L-Aspartate 4-semialdehyde <=> (2S,4S)-4-Hydroxy-2,3,4,5-tetrahydrodipicolinate. Reaction R10147.
(4) (2S,4S)-4-Hydroxy-2,3,4,5-tetrahydrodipicolinate <=> 2,3,4,5-Tetrahydrodipicolinate. 2,3,4,5-Tetrahydrodipicolinate + NAD+ + H2O <=> (2S,4S)-4-Hydroxy-2,3,4,5-tetrahydrodipicolinate + NADH + H+ (R04198, EC 1.17.1.8). Catalysed by 4-hydroxy-tetrahydrodipicolinate reductase: dapB (V5P93_005520). Alternatively: 2,3,4,5-Tetrahydrodipicolinate + NADP+ + H2O <=> (2S,4S)-4-Hydroxy-2,3,4,5-tetrahydrodipicolinate + NADPH + H+ (R04199, EC 1.17.1.8). Catalysed by 4-hydroxy-tetrahydrodipicolinate reductase: dapB.
(5) 2,3,4,5-Tetrahydrodipicolinate <=> N-Succinyl-2-L-amino-6-oxoheptanedioate. Succinyl-CoA + 2,3,4,5-Tetrahydrodipicolinate + H2O <=> CoA + N-Succinyl-2-L-amino-6-oxoheptanedioate (R04365, EC 2.3.1.117). Catalysed by 2,3,4,5-tetrahydropyridine-2,6-dicarboxylate N-succinyltransferase: dapD (V5P93_000964).
(6) N-Succinyl-2-L-amino-6-oxoheptanedioate <=> N-Succinyl-LL-2,6-diaminoheptanedioate. N-Succinyl-LL-2,6-diaminoheptanedioate + 2-Oxoglutarate <=> N-Succinyl-2-L-amino-6-oxoheptanedioate + L-Glutamate (R04475, EC 2.6.1.17). Catalysed by N-succinyldiaminopimelate aminotransferase: V5P93_004090.
(7) N-Succinyl-LL-2,6-diaminoheptanedioate <=> LL-2,6-Diaminoheptanedioate. Reaction R02734.
(8) LL-2,6-Diaminoheptanedioate <=> meso-2,6-Diaminoheptanedioate (R02735, EC 5.1.1.7). Catalysed by diaminopimelate epimerase: dapF (V5P93_003038), dapF (V5P93_006037).
(9) meso-2,6-Diaminoheptanedioate <=> L-Lysine. Reaction R00451.

Pyrimidine deoxyribonucleotide biosynthesis, UDP => dTTP (module M00938, complete in this genome)
(1) UDP <=> dUDP. Reaction R02018.
(2) dUDP <=> dUTP. ATP + dUDP <=> ADP + dUTP (R02331, EC 2.7.4.6). Catalysed by nucleoside-diphosphate kinase: ndk (V5P93_001431).
(3) dUTP <=> dUMP. dUTP + H2O <=> dUMP + Diphosphate (R02100, EC 3.6.1.23). Catalysed by dUTP diphosphatase: dut (V5P93_005967).
(4) dUMP <=> dTMP. 5,10-Methylenetetrahydrofolate + dUMP + NADPH + H+ <=> Tetrahydrofolate + dTMP + NADP+ (R06613, EC 2.1.1.148). Catalysed by thymidylate synthase (FAD): thyX (V5P93_005496).
(5) dTMP <=> dTDP. ATP + dTMP <=> ADP + dTDP (R02094, EC 2.7.4.9). Catalysed by dTMP kinase: tmk (V5P93_003911).
(6) dTDP <=> dTTP. ATP + dTDP <=> ADP + dTTP (R02093, EC 2.7.4.6). Catalysed by nucleoside-diphosphate kinase: ndk.

UDP-MurNAc biosynthesis, Fru-6P => UDP-MurNAc (module M00995, complete in this genome)
(1) D-Fructose 6-phosphate <=> D-Glucosamine 6-phosphate. L-Glutamine + D-Fructose 6-phosphate <=> L-Glutamate + D-Glucosamine 6-phosphate (R00768, EC 2.6.1.16). Catalysed by glutamine---fructose-6-phosphate transaminase (isomerizing): glmS (V5P93_004748).
(2) D-Glucosamine 6-phosphate <=> alpha-D-Glucosamine 1-phosphate. alpha-D-Glucosamine 1-phosphate <=> D-Glucosamine 6-phosphate (R02060, EC 5.4.2.10). Catalysed by phosphoglucosamine mutase: glmM (V5P93_006775).
(3) alpha-D-Glucosamine 1-phosphate <=> N-Acetyl-alpha-D-glucosamine 1-phosphate. Acetyl-CoA + alpha-D-Glucosamine 1-phosphate <=> CoA + N-Acetyl-alpha-D-glucosamine 1-phosphate (R05332, EC 2.3.1.157). Catalysed by bifunctional UDP-N-acetylglucosamine pyrophosphorylase / glucosamine-1-phosphate N-acetyltransferase: glmU (V5P93_000782).
(4) N-Acetyl-alpha-D-glucosamine 1-phosphate <=> UDP-N-acetyl-alpha-D-glucosamine. UTP + N-Acetyl-alpha-D-glucosamine 1-phosphate <=> Diphosphate + UDP-N-acetyl-alpha-D-glucosamine (R00416, EC 2.7.7.23). Catalysed by bifunctional UDP-N-acetylglucosamine pyrophosphorylase / glucosamine-1-phosphate N-acetyltransferase: glmU.
(5) UDP-N-acetyl-alpha-D-glucosamine <=> UDP-N-acetyl-3-(1-carboxyvinyl)-D-glucosamine. Phosphoenolpyruvate + UDP-N-acetyl-alpha-D-glucosamine <=> UDP-N-acetyl-3-(1-carboxyvinyl)-D-glucosamine + Orthophosphate (R00660, EC 2.5.1.7). Catalysed by UDP-N-acetylglucosamine 1-carboxyvinyltransferase: murA (V5P93_006170).
(6) UDP-N-acetyl-3-(1-carboxyvinyl)-D-glucosamine <=> UDP-N-acetylmuramate. Reaction R03191 or R03192.

Citrate cycle, second carbon oxidation, 2-oxoglutarate => oxaloacetate (module M00011, complete in this genome)
(1) 2-Oxoglutarate + Enzyme N6-(lipoyl)lysine => [Dihydrolipoyllysine-residue succinyltransferase] S-succinyldihydrolipoyllysine. 2-Oxoglutarate + Thiamin diphosphate <=> 3-Carboxy-1-hydroxypropyl-ThPP + CO2 (R00621, EC 1.2.4.2). Catalysed by multifunctional 2-oxoglutarate metabolism enzyme: V5P93_006462. Then: 3-Carboxy-1-hydroxypropyl-ThPP + Enzyme N6-(lipoyl)lysine <=> [Dihydrolipoyllysine-residue succinyltransferase] S-succinyldihydrolipoyllysine + Thiamin diphosphate (R03316, EC 1.2.4.2). Catalysed by multifunctional 2-oxoglutarate metabolism enzyme: V5P93_006462. Alternatively: 2-Oxoglutarate + Enzyme N6-(lipoyl)lysine <=> [Dihydrolipoyllysine-residue succinyltransferase] S-succinyldihydrolipoyllysine + CO2 (R01700, EC 1.2.4.2). Catalysed by multifunctional 2-oxoglutarate metabolism enzyme: V5P93_006462.
(2) [Dihydrolipoyllysine-residue succinyltransferase] S-succinyldihydrolipoyllysine => Succinyl-CoA + Enzyme N6-(dihydrolipoyl)lysine. Succinyl-CoA + Enzyme N6-(dihydrolipoyl)lysine <=> CoA + [Dihydrolipoyllysine-residue succinyltransferase] S-succinyldihydrolipoyllysine (R02570, EC 2.3.1.61). Catalysed by multifunctional 2-oxoglutarate metabolism enzyme: V5P93_006462.
(3) Enzyme N6-(dihydrolipoyl)lysine <=> Enzyme N6-(lipoyl)lysine. Enzyme N6-(dihydrolipoyl)lysine + NAD+ <=> Enzyme N6-(lipoyl)lysine + NADH + H+ (R07618, EC 1.8.1.4). Catalysed by dihydrolipoyl dehydrogenase: lpdA (V5P93_001595), lpdA (V5P93_005267).
- Alternative to steps 1-2: 2-Oxoglutarate <=> Succinyl-CoA. 2 Reduced ferredoxin + Succinyl-CoA + CO2 + 2 H+ <=> 2 Oxidized ferredoxin + 2-Oxoglutarate + CoA (R01197, EC 1.2.7.11, 1.2.7.3). Catalysed by 2-oxoglutarate/2-oxoacid ferredoxin oxidoreductase subunit alpha: V5P93_006881; 2-oxoglutarate/2-oxoacid ferredoxin oxidoreductase subunit beta: V5P93_006882.
(4) Succinyl-CoA <=> Succinate. ATP + Succinate + CoA <=> ADP + Orthophosphate + Succinyl-CoA (R00405, EC 6.2.1.5). Catalysed by succinyl-CoA synthetase alpha subunit: sucD (V5P93_006710); succinyl-CoA synthetase beta subunit: sucC (V5P93_006711).
(5) Succinate <=> Fumarate. Quinone + Succinate <=> Hydroquinone + Fumarate (R02164, EC 1.3.5.1). Catalysed by succinate dehydrogenase flavoprotein subunit: sdhA (V5P93_006657); succinate dehydrogenase iron-sulfur subunit: V5P93_006051; succinate dehydrogenase membrane anchor subunit: V5P93_006656.
(6) Fumarate <=> (S)-Malate. Reaction R01082.
(7) (S)-Malate <=> Oxaloacetate. Reaction R00342 or R00361.

Glycolysis, core module involving three-carbon compounds (module M00002, complete in this genome)
(1) Glycerone phosphate <=> D-Glyceraldehyde 3-phosphate. D-Glyceraldehyde 3-phosphate <=> Glycerone phosphate (R01015, EC 5.3.1.1). Catalysed by triosephosphate isomerase (TIM): tpiA (V5P93_004796).
(2) D-Glyceraldehyde 3-phosphate <=> 3-Phospho-D-glyceroyl phosphate. D-Glyceraldehyde 3-phosphate + Orthophosphate + NAD+ <=> 3-Phospho-D-glyceroyl phosphate + NADH + H+ (R01061, EC 1.2.1.12). Catalysed by glyceraldehyde 3-phosphate dehydrogenase (phosphorylating): gap (V5P93_004798).
(3) 3-Phospho-D-glyceroyl phosphate <=> 3-Phospho-D-glycerate. Reaction R01512.
(4) 3-Phospho-D-glycerate <=> 2-Phospho-D-glycerate. Reaction R01518.
(5) 2-Phospho-D-glycerate <=> Phosphoenolpyruvate. 2-Phospho-D-glycerate <=> Phosphoenolpyruvate + H2O (R00658, EC 4.2.1.11). Catalysed by enolase 1/2/3: eno (V5P93_000801).
(6) Phosphoenolpyruvate <=> Pyruvate. ATP + Pyruvate <=> ADP + Phosphoenolpyruvate (R00200, EC 2.7.1.40). Catalysed by pyruvate kinase: pyk (V5P93_005339).

Entner-Doudoroff pathway, glucose-6P => glyceraldehyde-3P + pyruvate (module M00008, complete in this genome)
(1) beta-D-Glucose 6-phosphate <=> D-Glucono-1,5-lactone 6-phosphate. Reaction R02736 (zwf), as in step 1 of module M00006.
(2) D-Glucono-1,5-lactone 6-phosphate <=> 6-Phospho-D-gluconate. Reaction R02035 (pgl), as in step 2 of module M00006.
(3) 6-Phospho-D-gluconate <=> 2-Dehydro-3-deoxy-6-phospho-D-gluconate. 6-Phospho-D-gluconate <=> 2-Dehydro-3-deoxy-6-phospho-D-gluconate + H2O (R02036, EC 4.2.1.12). Catalysed by phosphogluconate dehydratase: edd (V5P93_001253).
(4) 2-Dehydro-3-deoxy-6-phospho-D-gluconate <=> D-Glyceraldehyde 3-phosphate + Pyruvate (R05605, EC 4.1.2.14). Catalysed by 2-dehydro-3-deoxyphosphogluconate aldolase / (4S)-4-hydroxy-2-oxoglutarate aldolase: eda (V5P93_001254).

Glycine cleavage system (module M00621, complete in this genome)
(1) Glycine + Lipoylprotein <=> [Protein]-S8-aminomethyldihydrolipoyllysine + CO2 (R03425, EC 1.4.4.2). Catalysed by glycine cleavage system P protein (glycine dehydrogenase): gcvP (V5P93_004954).
(2) [Protein]-S8-aminomethyldihydrolipoyllysine + Tetrahydrofolate <=> Dihydrolipoylprotein + 5,10-Methylenetetrahydrofolate + Ammonia (R04125, EC 2.1.2.10). Catalysed by glycine cleavage system T protein (aminomethyltransferase): gcvT (V5P93_005279).
(3) Dihydrolipoylprotein <=> Lipoylprotein. Dihydrolipoylprotein + NAD+ <=> Lipoylprotein + NADH + H+ (R03815, EC 1.8.1.4). Catalysed by dihydrolipoyl dehydrogenase: lpdA.
(4) From the substrate of step 2: Glycine + Tetrahydrofolate <=> Ammonia + 5,10-Methylenetetrahydrofolate. Glycine + Tetrahydrofolate + NAD+ <=> 5,10-Methylenetetrahydrofolate + Ammonia + CO2 + NADH + H+ (R01221, EC 1.4.1.27). Catalysed by glycine cleavage system P protein (glycine dehydrogenase): gcvP; dihydrolipoyl dehydrogenase: lpdA; glycine cleavage system T protein (aminomethyltransferase): gcvT; glycine cleavage system H protein: gcvH (V5P93_004962), gcvH (V5P93_005278).

Lipoic acid biosynthesis, plants and bacteria, octanoyl-ACP => dihydrolipoyl-E2/H (module M00881, complete in this genome)
(1) Octanoyl-[acp] <=> [Lipoyl-carrier protein E2]-N6-octanoyl-L-lysine. Octanoyl-[acp] + Lipoyl-carrier protein E2 <=> [Lipoyl-carrier protein E2]-N6-octanoyl-L-lysine + Acyl-carrier protein (R12427, EC 2.3.1.181). Catalysed by lipoyl(octanoyl) transferase: lipB (V5P93_001599).
(2) [Lipoyl-carrier protein E2]-N6-octanoyl-L-lysine <=> Enzyme N6-(dihydrolipoyl)lysine. [Lipoyl-carrier protein E2]-N6-octanoyl-L-lysine + [Fe-S] cluster scaffold protein carrying a [4Fe-4S]2+ cluster + 2 S-Adenosyl-L-methionine + 2 Reduced [2Fe-2S] ferredoxin + 8 H+ <=> Enzyme N6-(dihydrolipoyl)lysine + [Fe-S] cluster scaffold protein + 2 Hydrogen sulfide + 4 Fe2+ + 2 L-Methionine + 2 5'-Deoxyadenosine + 2 Oxidized [2Fe-2S] ferredoxin (R12423, EC 2.8.1.8). Catalysed by lipoyl synthase: lipA (V5P93_001580).
(3) From the substrate of step 1: Octanoyl-[acp] <=> [Glycine cleavage system H]-N6-octanoyl-L-lysine. Octanoyl-[acp] + Glycine cleavage system H <=> [Glycine cleavage system H]-N6-octanoyl-L-lysine + Acyl-carrier protein (R12428, EC 2.3.1.181). Catalysed by lipoyl(octanoyl) transferase: lipB.
(4) [Glycine cleavage system H]-N6-octanoyl-L-lysine <=> Dihydrolipoylprotein. [Glycine cleavage system H]-N6-octanoyl-L-lysine + [Fe-S] cluster scaffold protein carrying a [4Fe-4S]2+ cluster + 2 S-Adenosyl-L-methionine + 2 Reduced [2Fe-2S] ferredoxin + 8 H+ <=> Dihydrolipoylprotein + [Fe-S] cluster scaffold protein + 2 Hydrogen sulfide + 4 Fe2+ + 2 L-Methionine + 2 5'-Deoxyadenosine + 2 Oxidized [2Fe-2S] ferredoxin (R12424, EC 2.8.1.8). Catalysed by lipoyl synthase: lipA.

Serine biosynthesis, glycerate-3P => serine (module M00020, complete in this genome)
(1) 3-Phospho-D-glycerate <=> 3-Phosphonooxypyruvate. 3-Phospho-D-glycerate + NAD+ <=> 3-Phosphonooxypyruvate + NADH + H+ (R01513, EC 1.1.1.95). Catalysed by D-3-phosphoglycerate dehydrogenase / 2-oxoglutarate reductase: serA (V5P93_001710).
(2) 3-Phosphonooxypyruvate <=> O-Phospho-L-serine. O-Phospho-L-serine + 2-Oxoglutarate <=> 3-Phosphonooxypyruvate + L-Glutamate (R04173, EC 2.6.1.52). Catalysed by phosphoserine aminotransferase: serC (V5P93_000620).
(3) O-Phospho-L-serine <=> L-Serine. O-Phospho-L-serine + H2O <=> L-Serine + Orthophosphate (R00582, EC 3.1.3.3). Catalysed by phosphoserine phosphatase: serB (V5P93_001289), serB (V5P93_004107).

C10-C20 isoprenoid biosynthesis, bacteria (module M00364, complete in this genome)
(1) Dimethylallyl diphosphate + Isopentenyl diphosphate <=> Geranyl diphosphate. Dimethylallyl diphosphate + Isopentenyl diphosphate <=> Diphosphate + Geranyl diphosphate (R01658, EC 2.5.1.1). Catalysed by geranylgeranyl diphosphate synthase, type I: V5P93_006073, V5P93_006357.
(2) Geranyl diphosphate + Isopentenyl diphosphate <=> trans,trans-Farnesyl diphosphate. Geranyl diphosphate + Isopentenyl diphosphate <=> Diphosphate + trans,trans-Farnesyl diphosphate (R02003, EC 2.5.1.10). Catalysed by geranylgeranyl diphosphate synthase, type I: V5P93_006073, V5P93_006357.
(3) trans,trans-Farnesyl diphosphate + Isopentenyl diphosphate <=> Geranylgeranyl diphosphate. trans,trans-Farnesyl diphosphate + Isopentenyl diphosphate <=> Diphosphate + Geranylgeranyl diphosphate (R02061, EC 2.5.1.29). Catalysed by geranylgeranyl diphosphate synthase, type I: V5P93_006073, V5P93_006357.

Pantothenate biosynthesis, valine/L-aspartate => pantothenate (module M00119, complete in this genome)
(1) L-Valine <=> 3-Methyl-2-oxobutanoic acid. Reaction R01214 (V5P93_006244), as in step 5 of module M00019.
(2) 3-Methyl-2-oxobutanoic acid <=> 2-Dehydropantoate. 5,10-Methylenetetrahydrofolate + 3-Methyl-2-oxobutanoic acid + H2O <=> Tetrahydrofolate + 2-Dehydropantoate (R01226, EC 2.1.2.11). Catalysed by 3-methyl-2-oxobutanoate hydroxymethyltransferase: panB (V5P93_001094).
(3) 2-Dehydropantoate <=> (R)-Pantoate. Reaction R02472.
(4) New starting compound: L-Aspartate <=> beta-Alanine. Reaction R00489.
(5) (R)-Pantoate + beta-Alanine <=> Pantothenate. ATP + (R)-Pantoate + beta-Alanine <=> AMP + Diphosphate + Pantothenate (R02473, EC 6.3.2.1). Catalysed by pantoate--beta-alanine ligase: panC (V5P93_000396).

Pentose phosphate pathway, non-oxidative phase, fructose-6P => ribose-5P (module M00007, complete in this genome)
(1) D-Fructose 6-phosphate + D-Glyceraldehyde 3-phosphate <=> D-Erythrose 4-phosphate + D-Xylulose 5-phosphate (R01067, EC 2.2.1.1). Catalysed by transketolase: tkt (V5P93_004779).
(2) D-Erythrose 4-phosphate + D-Fructose 6-phosphate <=> Sedoheptulose 7-phosphate + D-Glyceraldehyde 3-phosphate. Reaction R08575.
(3) Sedoheptulose 7-phosphate + D-Glyceraldehyde 3-phosphate <=> D-Ribose 5-phosphate + D-Xylulose 5-phosphate (R01641, EC 2.2.1.1). Catalysed by transketolase: tkt.
(4) D-Xylulose 5-phosphate <=> D-Ribulose 5-phosphate. D-Ribulose 5-phosphate <=> D-Xylulose 5-phosphate (R01529, EC 5.1.3.1). Catalysed by ribulose-phosphate 3-epimerase: rpe (V5P93_004811).
(5) D-Ribulose 5-phosphate <=> D-Ribose 5-phosphate. Reaction R01056.

Coenzyme A biosynthesis, pantothenate => CoA (module M00120, complete in this genome)
(1) Pantothenate <=> D-4'-Phosphopantothenate. ATP + Pantothenate <=> ADP + D-4'-Phosphopantothenate (R03018, EC 2.7.1.33). Catalysed by type I pantothenate kinase: coaA (V5P93_000117).
(2) D-4'-Phosphopantothenate <=> (R)-4'-Phosphopantothenoyl-L-cysteine. Reaction R04230 or R04231.
(3) (R)-4'-Phosphopantothenoyl-L-cysteine <=> Pantetheine 4'-phosphate. Reaction R03269.
